HOT1A3_ProkkaAnnotation_nogap_model_SEED_model (wosnat/HOT1A3-model): Galactose metabolism
Organism: an organism or community that the file does not name
17 reactions and 6 genes.
The model file names no subsystems; reactions are grouped by the subsystem or pathway that their identifiers have in BiGG, VMH, KEGG or MetaCyc, so a group may be only a fragment of its pathway.

reaction | equation | compartment | EC | gene rule | PMID
ATP:D-tagatose-6-phosphate 1-phosphotransferase | ATP + D-Tagatose 6-phosphate ⇌ ADP + H+ + D-Tagatose 1,6-biphosphate | cytosol_0 | 2.7.1.11, 2.7.1.144, 2.7.1.56 | ACZ81_RS10020 | -
ITP:D-Tagatose 6-phosphate 1-phosphotransferase | ITP + D-Tagatose 6-phosphate ⇌ H+ + IDP + D-Tagatose 1,6-biphosphate | cytosol_0 | 2.7.1.11 | ACZ81_RS10020 | -
UTP:D-Tagatose 6-phosphate 1-phosphotransferase | UTP + D-Tagatose 6-phosphate → UDP + H+ + D-Tagatose 1,6-biphosphate | cytosol_0 | 2.7.1.11 | ACZ81_RS10020 | -
3 O alpha D Galactosyl 1D myo inositol galactohydrolase | H2O + Galactinol ⇌ Galactose + L-Inositol | cytosol_0 | 3.2.1.22 | ACZ81_RS01000 | -
Epimelibiose galactohydrolase | H2O + Epimelibiose ⇌ Galactose + D-Mannose | cytosol_0 | 3.2.1.22 | ACZ81_RS01000 | -
melibiose galactohydrolase | H2O + Melibiose ⇌ D-Glucose + Galactose | cytosol_0 | 3.2.1.22 | ACZ81_RS01000 | -
Galactosylglycerol galactohydrolase | H2O + Galactosylglycerol ⇌ Glycerol + Galactose | cytosol_0 | 3.2.1.22 | ACZ81_RS01000 | -
ATP:D-galactose 1-phosphotransferase | ATP + Galactose → ADP + H+ + D-Galactose 1-phosphate | cytosol_0 | 2.7.1.6 | ACZ81_RS00975 | -
UDPglucose:alpha-D-galactose-1-phosphate uridylyltransferase | UDP-glucose + D-Galactose 1-phosphate ⇌ UDP-galactose + Glucose-1-phosphate | cytosol_0 | 2.7.7.12 | ACZ81_RS00970 | -
UDPglucose 4-epimerase | UDP-glucose ⇌ UDP-galactose | cytosol_0 | 5.1.3.2 | ACZ81_RS04670 | -
Melibiitol galactohydrolase | H2O + Melibiitol ⇌ Galactose + Sorbitol | cytosol_0 | 3.2.1.22 | ACZ81_RS01000 | -
CTP:D-Tagatose 6-phosphate 1-phosphotransferase | CTP + D-Tagatose 6-phosphate → H+ + CDP + D-Tagatose 1,6-biphosphate | cytosol_0 | 2.7.1.11 | ACZ81_RS10020 | -
D-Galactonate hydro-lyase | D-Galactonate → H2O + 2-Dehydro-3-deoxy-D-galactonate | cytosol_0 | 4.2.1.6 | ACZ81_RS03220 | -
a-galactosidase (stachyose) | H2O + Stachyose → Galactose + Melitose | cytosol_0 | 3.2.1.22 | ACZ81_RS01000 | -
Raffinose galactohydrolase | H2O + Melitose → Sucrose + Galactose | cytosol_0 | 3.2.1.22 | ACZ81_RS01000 | -
rxn03838 | H2O + Manninotriose → Galactose + Melibiose | cytosol_0 | 3.2.1.22 | ACZ81_RS01000 | -
ATP:D-galactose 1-phosphotransferase | ATP + alpha-D-Galactose → ADP + H+ + D-Galactose 1-phosphate | cytosol_0 | 2.7.1.6 | ACZ81_RS00975 | -